Thiamine metabolism in Faecalibacterium prausnitzii
Subsystem of Faecalibacterium prausnitzii A2 165 (maitevs/proyecto_redes), a genome-scale metabolic model of Faecalibacterium prausnitzii. It holds 3 reactions and 3 genes.
The model file names no subsystems; reactions are grouped by the subsystem or pathway that their identifiers have in BiGG, VMH, KEGG or MetaCyc, so a group may be only a fragment of its pathway.

reaction | equation | compartment | EC | gene rule | PMID
TMDPK: Thiamin Pyrophosphokinase (Ec 2.7.6.2) | ATP-energy + Thiamin -> AMP + H+ + Thiamine diphosphate | cytosol | 2.7.6.2 | g_1372_peg_600 | -
TMN: Thiaminase | H2O + Thiamin -> 4-Amino-5-hydroxymethyl-2-methylpyrimidine + 4-Methyl-5-(2-hydroxyethyl)-thiazole + H+ | cytosol | 3.5.99.2 | g_1372_peg_849 | -
AHMMPS: 4-amino-5-hydroxymethyl-2-methylpyrimidine synthetase | 5-amino-1-(5-phospho-D-ribosyl)imidazole + H2O -> 4-Amino-5-hydroxymethyl-2-methylpyrimidine + Glycolaldehyde + 0.5 O2 + phosphate | cytosol | - | g_1372_peg_2113 | -

Genes: g_1372_peg_600, g_1372_peg_849, g_1372_peg_2113